KBase model GCF_000347635.1: Thiamine metabolism
Organism: Paraglaciecola psychrophila 170
6 reactions and 6 genes.
The model file names no subsystems; reactions are grouped by the subsystem or pathway that their identifiers have in BiGG, VMH, KEGG or MetaCyc, so a group may be only a fragment of its pathway.

1. ATP:4-amino-5-hydroxymethyl-2-methylpyrimidine 5-phosphotransferase, EC 2.7.1.49
   ATP + Toxopyrimidine <-> ADP + H+ + 4-Amino-5-phosphomethyl-2-methylpyrimidine  (cytosol)
   Genes: C427_RS20160 and C427_RS22385
   KEGG R03471

2. ATP:4-amino-2-methyl-5-phosphomethylpyrimidine phosphotransferase, EC 2.7.4.7
   ATP + H+ + 4-Amino-5-phosphomethyl-2-methylpyrimidine <-> ADP + 4-Amino-2-methyl-5-diphosphomethylpyrimidine  (cytosol)
   Genes: C427_RS20160 and C427_RS22385
   KEGG R04509

3. 2-methyl-4-amino-5-hydroxymethylpyrimidine-diphosphate:4-methyl-5-(2-phosphoethyl)-thiazole 2-methyl-4-aminopyridine-5-methenyltransferase, EC 2.5.1.3
   4-Methyl-5--2-phosphoethyl-thiazole + 4-Amino-2-methyl-5-diphosphomethylpyrimidine <-> PPi + Thiamine phosphate  (cytosol)
   Genes: C427_RS20190
   KEGG R03223

4. ATP:thiamin-phosphate phosphotransferase, EC 2.7.4.16
   ATP + H+ + Thiamine phosphate <-> ADP + TPP  (cytosol)
   Genes: C427_RS16330
   KEGG R00617

5. 1-Deoxy-D-xylulose-5-phosphate pyruvate-lyase (carboxylating), EC 2.2.1.7
   Pyruvate + H+ + Glyceraldehyde3-phosphate -> CO2 + 1-deoxy-D-xylulose5-phosphate  (cytosol)
   Genes: C427_RS16300
   KEGG R05636

6. ATP:4-methyl-5-(2-hydroxyethyl)-thiazole 2-phosphotransferase, EC 2.7.1.50
   ATP + 4-Methyl-5--2-hydroxyethyl-thiazole <-> ADP + H+ + 4-Methyl-5--2-phosphoethyl-thiazole  (cytosol)
   Genes: C427_RS20185
   KEGG R04448